model_Saccha_Acetone_iML1515 (anicetdji/metabolic-modelling), a genome-scale metabolic model of Escherichia coli str. K-12 substr. MG1655: subsystems with one or two reactions
The model file names no subsystems; reactions are grouped by the subsystem or pathway that their identifiers have in BiGG, VMH, KEGG or MetaCyc, so a group may be only a fragment of its pathway.

Benzoate degradation
1. 3-oxoadipyl-CoA thiolase (3OXCOAT), EC 2.3.1.16, 2.3.1.174
   CoA + 3-Oxoadipyl-CoA → Acetyl-CoA + Succinyl-CoA  (cytosol)
   Genes: paaJ

Alternate Carbon
1. Aconitate isomerase (spontaneous) (ACONIs), EC 5.3.3.7
   Trans-Aconitate ⇌ Cis-Aconitate  (cytosol)
   Genes: none (spontaneous)
2. Trans-aconitate methyltransferase (ACONMT), EC 2.1.1.144
   Trans-Aconitate + S-Adenosyl-L-methionine → E-3-carboxy-2-pentenedioate 6-methyl ester + S-Adenosyl-L-homocysteine  (cytosol)
   Genes: tam

Riboflavin metabolism
1. Acid phosphatase (FMN) (ACP1_FMN), EC 3.1.3.102, 3.1.3.2
   FMN + H2O → Phosphate + Riboflavin  (cytosol)
   Genes: yigB or cof or ybjI

Glycine, serine and threonine metabolism
1. Betaine-aldehyde dehydrogenase (BETALDHx), EC 1.2.1.8
   Betaine aldehyde + H2O + NAD+ → Glycine betaine + 2 H+ + NADH  (cytosol)
   Genes: betB

Alternate Carbon and Nitrogen source, Amines and Polyamines Metabolism
1. Betaine-aldehyde dehydrogenase (BETALDHy), EC 1.2.1.8
   Betaine aldehyde + H2O + NADP+ → Glycine betaine + 2 H+ + NADPH  (cytosol)
   Genes: betB

ROS Detoxification
1. Catalase (CAT), EC 1.11.1.21, 1.11.1.6
   2 Hydrogen peroxide → 2 H2O + O2  (cytosol)
   Genes: katE or katG
2. Superoxide dismutase (SPODM), EC 1.15.1.1
   2 H+ + 2 Superoxide anion → Hydrogen peroxide + O2  (cytosol)
   Genes: sodA or sodB

Other Amino Acid Metabolism
1. Choline dehydrogenase (CHOLD), EC 1.1.1, 1.1.1.1
   Choline + NAD+ → Betaine aldehyde + H+ + NADH  (cytosol)
   Genes: betA

Sulfite metabolism
1. Cyanide sulfurtransferase (CYANST), EC 2.8.1.1
   Hydrogen cyanide + Thiosulfate → H+ + Sulfite + Thiocyanate  (cytosol)
   Genes: glpE or ygaP or sseA

Transport
1. DsbA protein reoxidation reaction (aerobic) (DSBAO1)
   Periplasmic protein disulfide isomerase I (reduced) [periplasm] + Ubiquinone-8 [cytosol] → Periplasmic protein disulfide isomerase I (oxidized) [periplasm] + Ubiquinol-8 [cytosol]
   Genes: dsbB and dsbA
2. DsbA protein reoxidation reaction (anaerobic) (DSBAO2)
   Periplasmic protein disulfide isomerase I (reduced) [periplasm] + Menaquinone 8 [cytosol] → Periplasmic protein disulfide isomerase I (oxidized) [periplasm] + Menaquinol 8 [cytosol]
   Genes: dsbB and dsbA

Iron uptake and metabolism
1. Flavodoxin reductase (NADPH) (FLDR2)
   2 Flavodoxin semi oxidized + NADPH → 2 Flavodoxin reduced + H+ + NADP+  (cytosol)
   Genes: (fpr and fldB) or (fpr and fldA)

Glutathione metabolism
1. Glutathione peridoxase (GTHPi), EC 1.11.1.9
   2 Reduced glutathione + Hydrogen peroxide → Oxidized glutathione + 2 H2O  (cytosol)
   Genes: btuE

Butanoate metabolism
1. HCO3 equilibration reaction (HCO3E), EC 4.2.1.1
   CO2 + H2O ⇌ H+ + Bicarbonate  (cytosol)
   Genes: can or cynT

Selenoamino acid metabolism
1. Selenophosphate synthase (SELNPS), EC 2.7.9.3
   ATP + H2O + Selenide → AMP + Phosphate + Selenophosphate  (cytosol)
   Genes: selD

Cofactor and Prosthetic Group Metabolism
1. Hydrogen peroxide reductase (thioredoxin) (THIORDXi), EC 1.11.1.15, 1.11.1.16
   Hydrogen peroxide + Reduced thioredoxin → 2 H2O + Oxidized thioredoxin  (cytosol)
   Genes: (trxA and bcp) or btuE or (trxC and bcp)

Nucleotides and nucleic acids
1. Uricase (URIC), EC 1.7.3.3
   2 H2O + O2 + Urate → Allantoin + CO2 + Hydrogen peroxide  (cytosol)